Path2Models BMID000000142457: Pyruvate metabolism
Organism: Mycoplasma genitalium M6320
15 reactions and 7 genes.
The model assigns no subsystems; reactions are grouped by the KEGG pathway of their KEGG reaction, so a group may be only a fragment of its pathway. Arrows are two-way because the pipeline did not curate directions.

1. acetyl-CoA:phosphate acetyltransferase (MNXR4502_i), EC 2.3.1.8
   CoA + acetyl phosphate(2-) <-> acetyl-CoA(4-) + phosphate  (intracellular)
   Genes: CM1_01815
   KEGG R00230

2. acetyl-CoA:enzyme N6-(dihydrolipoyl)lysine S-acetyltransferase (MNXR15075_i), EC 2.3.1.12
   dihydrolipoylprotein + acetyl-CoA(4-) <-> CoA + [Dihydrolipoyllysine-residue acetyltransferase] S-acetyldihydrolipoyllysine  (intracellular)
   Genes: CM1_01645 or CM1_01650 or CM1_01655
   KEGG R02569

3. R03270 (MNXR59470_i), EC 1.2.4.1
   H(+) + [Dihydrolipoyllysine-residue acetyltransferase] S-acetyldihydrolipoyllysine + Thiamine diphosphate <-> 2-Hydroxyethyl-ThPP + Enzyme N6-(lipoyl)lysine  (intracellular)
   Genes: CM1_01650 or CM1_01655 or CM1_01645
   KEGG R03270

4. pyruvate:thiamin diphosphate acetaldehydetransferase (decarboxylating) (MNXR59103_i), EC 1.2.4.1, 2.2.1.6, 4.1.1.1
   H(+) + H(+) + pyruvate + Thiamine diphosphate <-> CO(2) + 2-Hydroxyethyl-ThPP  (intracellular)
   Genes: CM1_01650 or CM1_01655 or CM1_01645
   KEGG R00014

5. pyruvate:ferredoxin 2-oxidoreductase (CoA-acetylating) (MNXR56605_i), EC 1.2.7.-, 1.2.7.1
   H(+) + CO(2) + reduced ferredoxin + acetyl-CoA(4-) <-> CoA + oxidized ferredoxin + pyruvate  (intracellular)
   Genes: CM1_01645 or CM1_01650 or CM1_01655
   KEGG R01196

6. (S)-Lactate:NAD+ oxidoreductase (MNXR3215_i), EC 1.1.1.27
   H(+) + NADH(2-) + pyruvate <-> (S)-lactate + NAD(+)  (intracellular)
   Genes: CM1_02750
   KEGG R00703

7. (S)-Lactate:ferricytochrome-c 2-oxidoreductase (MNXR3190_i), EC 1.1.2.3
   2 H(+) + pyruvate + 2 ferrocytochrome c <-> (S)-lactate + 2 ferricytochrome c  (intracellular)
   Genes: CM1_02750
   KEGG R00196

8. (S)-Lactate:oxaloacetate oxidoreductase (MNXR6946_i), EC 1.1.99.7
   pyruvate + (S)-malate <-> (S)-lactate + oxaloacetate  (intracellular)
   Genes: CM1_02750
   KEGG R01447

9. enzyme N6-(dihydrolipoyl)lysine:NAD+ oxidoreductase (MNXR60456_i), EC 1.8.1.4
   H(+) + NADH(2-) + Enzyme N6-(lipoyl)lysine <-> dihydrolipoylprotein + NAD(+)  (intracellular)
   Genes: CM1_01645 or CM1_01650 or CM1_01655
   KEGG R07618

10. ATP:pyruvate 2-O-phosphotransferase (MNXR4545_i), EC 2.7.1.40
   pyruvate + ATP <-> H(+) + ADP + phosphoenolpyruvate  (intracellular)
   Genes: CM1_01285
   KEGG R00200

11. NTP:pyruvate O2-phosphotransferase (MNXR15015_i), EC 2.7.1.40
   pyruvate + ribonucleoside triphosphate <-> ribonucleoside diphosphate + phosphoenolpyruvate  (intracellular)
   Genes: CM1_01285
   KEGG R02320

12. ATP:pyruvate,water phosphotransferase (MNXR4414_i), EC 2.7.9.2
   H2O + pyruvate + ATP <-> 2 H(+) + AMP + phosphoenolpyruvate + phosphate  (intracellular)
   Genes: CM1_01285
   KEGG R00199

13. Acetyl-CoA:formate C-acetyltransferase (MNXR4175_i), EC 1.97.1.4, 2.3.1.54
   CoA + pyruvate <-> acetyl-CoA(4-) + formate  (intracellular)
   Genes: CM1_01645 or CM1_01650 or CM1_01655
   KEGG R00212

14. ATP:acetate phosphotransferase (MNXR390_i), EC 2.7.2.1, 2.7.2.15
   acetyl phosphate(2-) + ADP <-> acetate + ATP  (intracellular)
   Genes: CM1_02170
   KEGG R00315

15. diphosphate:acetate phosphotransferase (MNXR8294_i), EC 2.7.2.12
   acetyl phosphate(2-) + phosphate <-> diphosphate(3-) + acetate  (intracellular)
   Genes: CM1_02170
   KEGG R00320